Oxidative Phosphorylation in an organism or community that the file does not name
Subsystem of SRR9275565.asm1 (Gibbons-Lab/2021_microbiome_course_data), a genome-scale metabolic model of an organism or community that the file does not name. It holds 23 reactions and 32 genes.
The model file names no subsystems; reactions are grouped by the subsystem or pathway that their identifiers have in BiGG, VMH, KEGG or MetaCyc, so a group may be only a fragment of its pathway.

1. ATP synthase (four protons for one ATP) (periplasm), EC 3.6.3.14
   ADP [cytosol] + 4 H+ [periplasm] + Phosphate [cytosol] <-> ATP [cytosol] + H2O [cytosol] + 3 H+ [cytosol]
   Genes: k141_524_28 or (k141_524_28 and k141_524_35) or (k141_524_28 and k141_524_32 and k141_524_35)

2. Calcium transport via ABC system, EC 3.6.3.8
   ATP [cytosol] + Calcium [extracellular space] + H2O [cytosol] -> ADP [cytosol] + Calcium [cytosol] + H+ [cytosol] + Phosphate [cytosol]
   Genes: k141_1147_157

3. Cytochrome oxidase bd (ubiquinol-8: 2 protons)
   2 H+ [cytosol] + 0.5 O2 [cytosol] + Ubiquinol-8 [cytosol] -> H2O [cytosol] + 2 H+ [extracellular space] + Ubiquinone-8 [cytosol]
   Genes: k141_628_113

4. Cytochrome oxidase bd (ubiquinol-8: 2 protons) (periplasm)
   2 H+ [cytosol] + 0.5 O2 [cytosol] + Ubiquinol-8 [cytosol] -> H2O [cytosol] + 2 H+ [periplasm] + Ubiquinone-8 [cytosol]
   Genes: k141_628_113

5. Hydrogenase (ubiquinone-8: 2 protons) (periplasm)
   Hydrogen [cytosol] + 2 H+ [cytosol] + Ubiquinone-8 [cytosol] -> 2 H+ [periplasm] + Ubiquinol-8 [cytosol]
   Genes: k141_336_21

6. D-lactate dehydrogenase
   D-Lactate + Ubiquinone-8 -> Pyruvate + Ubiquinol-8  (cytosol)
   Genes: k141_350_102 or k141_772_68

7. NADH dehydrogenase (ubiquinone-8 & 3 protons) (periplasm), EC 1.6.5.3
   4 H+ [cytosol] + NADH [cytosol] + Ubiquinone-8 [cytosol] -> 3 H+ [periplasm] + NAD+ [cytosol] + Ubiquinol-8 [cytosol]
   Genes: (k141_336_15 and k141_336_17 and k141_336_19 and k141_336_20 and k141_336_21 and k141_336_22) or (k141_336_13 and k141_336_15 and k141_336_17 and k141_336_19 and k141_336_20 and k141_336_21 and k141_336_22) or (k141_336_13 and k141_336_15 and k141_336_16 and k141_336_17 and k141_336_19 and k141_336_20 and k141_336_21 and k141_336_22)

8. NADH dehydrogenase (demethylmenaquinone-8 & 3 protons) (periplasm), EC 1.6.5.3
   2-Demethylmenaquinone 8 [cytosol] + 4 H+ [cytosol] + NADH [cytosol] -> 2-Demethylmenaquinol 8 [cytosol] + 3 H+ [periplasm] + NAD+ [cytosol]
   Genes: (k141_336_15 and k141_336_17 and k141_336_19 and k141_336_20 and k141_336_21 and k141_336_22) or (k141_336_13 and k141_336_15 and k141_336_17 and k141_336_19 and k141_336_20 and k141_336_21 and k141_336_22)

9. NADH dehydrogenase (ubiquinone-8 )
   H+ + NADH + Ubiquinone-8 -> NAD+ + Ubiquinol-8  (cytosol)
   Genes: k141_336_13 or k141_656_57 or (k141_336_14 and k141_336_15 and k141_336_17 and k141_336_19 and k141_336_20 and k141_336_21)

10. NADH dehydrogenase (demethylmenaquinone-8 & 0 protons)
   2-Demethylmenaquinone 8 + H+ + NADH -> 2-Demethylmenaquinol 8 + NAD+  (cytosol)
   Genes: k141_656_57 or (k141_336_14 and k141_336_15 and k141_336_17 and k141_336_19 and k141_336_20 and k141_336_21) or (k141_336_15 and k141_336_17 and k141_336_19 and k141_336_20 and k141_336_21 and k141_336_22)

11. NAD transhydrogenase, EC 1.6.1.1, 1.6.1.2, 1.6.1.3
   NAD+ + NADPH -> NADH + NADP+  (cytosol)
   Genes: k141_1001_58 or k141_772_49

12. Nitrite Reductase (NADH), EC 1.7.1.15, 1.7.1.4
   5 H+ + 3 NADH + Nitrite -> 2 H2O + 3 NAD+ + Ammonium  (cytosol)
   Genes: k141_772_86

13. Polyphosphate kinase
   ATP + Phosphate -> ADP + Diphosphate  (cytosol)
   Genes: k141_894_115

14. Polyphosphate kinase
   ATP + Diphosphate -> ADP + Inorganic triphosphate  (cytosol)
   Genes: k141_894_115

15. Quinol monooxygenase (Ubiquinol-8)
   2 O2 + Ubiquinol-8 -> 2 H+ + 2 Superoxide anion + Ubiquinone-8  (cytosol)

16. Succinate dehyrdogenase
   FADH2 + Ubiquinone-8 -> FAD + Ubiquinol-8  (cytosol)
   Genes: k141_388_179

17. Succinate dehydrogenase (irreversible)
   Ubiquinone-8 + Succinate -> Fumarate + Ubiquinol-8  (cytosol)
   Genes: k141_1085_58

18. NAD(P) transhydrogenase (periplasm), EC 1.6.1.1
   2 H+ [periplasm] + NADH [cytosol] + NADP+ [cytosol] -> 2 H+ [cytosol] + NAD+ [cytosol] + NADPH [cytosol]
   Genes: k141_772_49

19. Thioredoxin reductase (NADPH), EC 1.6.4.5, 1.8.1.9
   H+ + NADPH + Oxidized thioredoxin -> NADP+ + Reduced thioredoxin  (cytosol)
   Genes: k141_1194_55 or k141_534_71 or k141_676_161 or k141_726_76 or k141_726_77 or (k141_1194_55 and k141_534_71) or (k141_1194_55 and k141_726_77)

20. Cytochrome oxidase bd (menaquinol-8: 2 protons) (periplasm)
   2 H+ [cytosol] + Menaquinol 8 [cytosol] + 0.5 O2 [cytosol] -> H2O [cytosol] + 2 H+ [periplasm] + Menaquinone 8 [cytosol]
   Genes: k141_628_113 or (k141_388_100 and k141_628_113 and k141_628_114 and k141_676_74)

21. NADH dehydrogenase (menaquinone-8 & 0 protons)
   H+ + Menaquinone 8 + NADH -> Menaquinol 8 + NAD+  (cytosol)
   Genes: k141_656_57 or (k141_336_14 and k141_336_15 and k141_336_17 and k141_336_19 and k141_336_20 and k141_336_21) or (k141_336_15 and k141_336_17 and k141_336_19 and k141_336_20 and k141_336_21 and k141_336_22)

22. NADH dehydrogenase (menaquinone-8 & 3 protons) (periplasm), EC 1.6.5.3
   4 H+ [cytosol] + Menaquinone 8 [cytosol] + NADH [cytosol] -> 3 H+ [periplasm] + Menaquinol 8 [cytosol] + NAD+ [cytosol]
   Genes: (k141_336_15 and k141_336_17 and k141_336_19 and k141_336_20 and k141_336_21 and k141_336_22) or (k141_336_13 and k141_336_15 and k141_336_17 and k141_336_19 and k141_336_20 and k141_336_21 and k141_336_22)

23. NADPH Quinone Reductase (Menaquinone-8)
   H+ + Menaquinone 8 + NADPH -> Menaquinol 8 + NADP+  (cytosol)
   Genes: k141_755_29